Blood group biosynthesis in Homo sapiens
Subsystem of HT29 (SysBioChalmers/EnzymeConstrained_humanModels), a genome-scale metabolic model of Homo sapiens. It holds 36 reactions and 12 genes.

1. HMR_8275, EC 2.4.1.206
   LacCer pool + UDP-N-acetylglucosamine -> H+ + lc3Cer + UDP  (Golgi apparatus)
   Genes: B3GNT5

2. HMR_8276, EC 2.4.1.-
   lc3Cer + UDP-galactose -> H+ + lc4Cer + UDP  (Golgi apparatus)
   Genes: B3GALT5

3. HMR_8262, EC 2.4.1.69
   GDP-L-fucose + lc4Cer -> GDP + H+ + type I H glycolipid  (Golgi apparatus)
   Genes: FUT1 or FUT2

4. HMR_8263
   type I H glycolipid + UDP-N-acetyl-D-galactosamine -> H+ + type I A glycolipid + UDP  (Golgi apparatus)
   Genes: ABO

5. HMR_8264, EC 2.4.1.65
   GDP-L-fucose + type I A glycolipid -> fucacgalfucgalacglcgalgluside heparan sulfate + GDP + H+  (Golgi apparatus)
   Genes: FUT3

6. HMR_8267, EC 2.4.1.40
   type I H glycolipid + UDP-galactose -> H+ + type I B glycolipid + UDP  (Golgi apparatus)
   Genes: ABO

7. HMR_8268, EC 2.4.1.65
   GDP-L-fucose + type I B glycolipid -> fucgalfucgalacglcgalgluside heparan sulfate + GDP + H+  (Golgi apparatus)
   Genes: FUT3

8. 3-Galactosyl-N-Acetylglucosaminide 4-Alpha-L-Fucosyltransferase, EC 2.4.1.65
   GDP-L-fucose + type I H glycolipid -> GDP + glycolipid + H+  (Golgi apparatus)
   Genes: FUT3

9. Fucosyltransferase 3 (Galactoside 3 (4)-L-Fucosyltransferase, Lewis Blood Group Included) 1, EC 2.4.1.65
   GDP-L-fucose + type I H glycolipid -> GDP + H+ + Leb Glycolipid  (Golgi apparatus)
   Genes: FUT3
   Evidence: PMID 12424536, 12493760, 1977660

10. HMR_8318, EC 2.4.99.6
   CMP-N-acetylneuraminate + lc4Cer -> acngalacglcgalgluside heparan sulfate + CMP + H+  (Golgi apparatus)
   Genes: ST3GAL4 or ST3GAL3

11. HMR_8319
   acngalacglcgalgluside heparan sulfate + GDP-L-fucose -> GDP + H+ + IV3Neu5Ac,III4Fuc-Lc4Cer  (Golgi apparatus)
   Genes: FUT3

12. HMR_8277, EC 2.4.1.-
   lc3Cer + UDP-galactose -> H+ + lactoneotetraosylceramide + UDP  (Golgi apparatus)
   Genes: B3GNT3

13. HMR_8278, EC 2.4.1.-
   lactoneotetraosylceramide + UDP-N-acetylglucosamine -> H+ + nLc5Cer + UDP  (Golgi apparatus)
   Genes: B3GNT2

14. HMR_8279, EC 2.4.1.-
   nLc5Cer [Golgi apparatus] + UDP-galactose [Golgi apparatus] -> H+ [Golgi apparatus] + nLc6Cer [cytosol] + UDP [Golgi apparatus]
   Genes: B3GNT3

15. UDP-GlcNac:Betagal Beta-1, 3-N-Acetylglucosaminyltransferase 3, Golgi Apparatus
   nLc5Cer + UDP-galactose -> H+ + nLc6Cer + UDP  (Golgi apparatus)
   Genes: B3GNT3
   Evidence: PMID 10072769

16. HMR_8291, EC 2.4.1.69
   GDP-L-fucose + nLc6Cer -> GDP + H+ + VI2Fuc-nLc6  (Golgi apparatus)
   Genes: FUT1 or FUT2

17. HMR_8292, EC 2.4.1.40
   UDP-N-acetyl-D-galactosamine + VI2Fuc-nLc6 -> acgalfucgalacglcgal14acglcgalgluside heparan sulfate + H+ + UDP  (Golgi apparatus)
   Genes: ABO

18. HMR_8293, EC 2.4.1.-
   acgalfucgalacglcgal14acglcgalgluside heparan sulfate + UDP-galactose -> galacgalfucgalacglcgal14acglcgalgluside heparan sulfate + H+ + UDP  (Golgi apparatus)
   Genes: B3GNT3

19. HMR_8294, EC 2.4.1.69
   galacgalfucgalacglcgal14acglcgalgluside heparan sulfate + GDP-L-fucose -> fucgalacgalfucgalacglcgal14acglcgalgluside heparan sulfate + GDP + H+  (Golgi apparatus)
   Genes: FUT1 or FUT2

20. HMR_8295, EC 2.4.1.40
   fucgalacgalfucgalacglcgal14acglcgalgluside heparan sulfate + UDP-N-acetyl-D-galactosamine -> H+ + type IIIAb + UDP  (Golgi apparatus)
   Genes: ABO

21. HMR_8298, EC 2.4.1.40
   UDP-galactose + VI2Fuc-nLc6 -> galfucgalacglcgal14acglcgalgluside heparan sulfate + H+ + UDP  (Golgi apparatus)
   Genes: ABO

22. HMR_8305
   nLc6Cer + UDP-N-acetylglucosamine -> H+ + nLc7Cer + UDP  (Golgi apparatus)
   Genes: B3GNT2

23. HMR_8306, EC 2.4.1.-
   nLc7Cer + UDP-galactose -> H+ + nLc8Cer + UDP  (Golgi apparatus)
   Genes: B3GNT3

24. HMR_8316, EC 2.4.1.150
   nLc6Cer + UDP-N-acetylglucosamine -> G00077 + H+ + UDP  (Golgi apparatus)
   Genes: GCNT2

25. HMR_8317, EC 2.4.1.-
   G00077 [Golgi apparatus] + UDP-galactose [Golgi apparatus] -> H+ [cytosol] + iso-nLc8Cer [cytosol] + UDP [Golgi apparatus]
   Genes: B3GNT3

26. UDP-GlcNac:Betagal Beta-1, 3-N-Acetylglucosaminyltransferase 3, Golgi Apparatus
   G00077 + UDP-galactose -> H+ + UDP + I-Antigen  (Golgi apparatus)
   Genes: B3GNT3
   Evidence: PMID 10072769

27. Galactoside 2-Alpha-L-Fucosyltransferase 1, EC 2.4.1.69
   2 GDP-L-fucose + I-Antigen -> fucfucgalacglcgalacglcgal14acglcgalgluside heparan sulfate + 2 GDP + 2 H+  (Golgi apparatus)
   Genes: FUT1
   Evidence: PMID 2118655

28. HMR_8302, EC 2.4.1.40
   fucfucgalacglcgalacglcgal14acglcgalgluside heparan sulfate + 2 UDP-galactose -> galgalfucfucgalacglcgalacglcgal14acglcgalgluside heparan sulfate + 2 H+ + 2 UDP  (Golgi apparatus)
   Genes: ABO

29. HMR_8337, EC 2.4.99.10
   CMP-N-acetylneuraminate + nLc6Cer -> CMP + H+ + VI3NeuAc-nLc6Cer  (Golgi apparatus)
   Genes: ST3GAL6

30. HMR_8280, EC 2.4.1.69
   GDP-L-fucose + lactoneotetraosylceramide -> GDP + H+ + type II H glycolipid  (Golgi apparatus)
   Genes: FUT1 or FUT2

31. HMR_8281, EC 2.4.1.40
   type II H glycolipid + UDP-galactose -> galfuc12gal14acglcgalgluside heparan sulfate + H+ + UDP  (Golgi apparatus)
   Genes: ABO

32. HMR_8284, EC 2.4.1.40
   type II H glycolipid + UDP-N-acetyl-D-galactosamine -> acgalfuc12gal14acglcgalgluside heparan sulfate + H+ + UDP  (Golgi apparatus)
   Genes: ABO

33. HMR_8285, EC 2.4.1.-
   acgalfuc12gal14acglcgalgluside heparan sulfate + UDP-galactose -> galacgalfuc12gal14acglcgalgluside heparan sulfate + H+ + UDP  (Golgi apparatus)
   Genes: B3GNT3

34. HMR_8286, EC 2.4.1.69
   galacgalfuc12gal14acglcgalgluside heparan sulfate + GDP-L-fucose -> GDP + H+ + type III H glycolipid  (Golgi apparatus)
   Genes: FUT1 or FUT2

35. HMR_8288, EC 2.4.1.40
   type III H glycolipid + UDP-N-acetyl-D-galactosamine -> H+ + type III A glycolipid + UDP  (Golgi apparatus)
   Genes: ABO

36. HMR_8325, EC 2.4.99.10
   CMP-N-acetylneuraminate + lactoneotetraosylceramide -> CMP + H+ + sialyl-3-paragloboside  (Golgi apparatus)
   Genes: ST3GAL6

Genes: FUT1, FUT2, ABO, FUT3, B3GNT5, B3GALT5, B3GNT3, B3GNT2, GCNT2, ST3GAL4, ST3GAL3, ST3GAL6